Nucleotide salvage pathway in Pseudomonas putida B6 2
Subsystem of AGORA2 Pseudomonas putida B6 2, a genome-scale metabolic model of Pseudomonas putida B6 2, version 2.01. It holds 4 reactions and 4 genes.
Reactions are grouped by the subsystem they have in other AGORA2 strains.

1. Adenine Phosphoribosyltransferase (ADPT), EC 2.4.2.7, 2.4.2.8
   Adenine + 5-Phospho-alpha-D-ribose 1-diphosphate → AMP + Diphosphate  (cytoplasm)
   Genes: KKK_RS09365
   Rhea 16612; KEGG R00190; MetaNetX MNXR95482

2. Guanine Phosphoribosyltransferase (GUAPRT), EC 2.4.2.22, 2.4.2.7, 2.4.2.8
   Guanine + 5-Phospho-alpha-D-ribose 1-diphosphate → GMP + Diphosphate  (cytoplasm)
   Genes: KKK_RS28675
   Rhea 25427; KEGG R01229; MetaNetX MNXR100409

3. Hypoxanthine Phosphoribosyltransferase (Hypoxanthine) (HXPRT), EC 2.4.2.8
   Hypoxanthine + 5-Phospho-alpha-D-ribose 1-diphosphate → IMP + Diphosphate  (cytoplasm)
   Genes: KKK_RS28675
   Rhea 17976; KEGG R01132; MetaNetX MNXR100752

4. uracil phosphoribosyltransferase (UPPRT), EC 2.4.2.9
   5-Phospho-alpha-D-ribose 1-diphosphate + uracil → Diphosphate + UMP  (cytoplasm)
   Genes: (KKK_RS28680 or KKK_RS24085) and KKK_RS24085
   KEGG R00966; MetaNetX MNXR105142

Genes: KKK_RS09365, KKK_RS28675, KKK_RS28680, KKK_RS24085